Base excision repair - Burkholderia pseudomallei TSV202
KEGG pathway but03410
Organism: Burkholderia pseudomallei TSV202 (Prokaryotes > Bacteria > Betaproteobacteria > Burkholderia)
Projected from a reference pathway through KEGG orthologs, so not all of it need apply to this organism.
Class: Genetic Information Processing > Replication and repair

## Genes
* nth (X994_1614): endonuclease III [K10773; EC 3.2.2.-, 4.2.99.18]
* ung (X994_3088): uracil-DNA glycosylase [K03648; EC 3.2.2.27]
* mutY (X994_2167): A/G-specific adenine glycosylase [K03575; EC 3.2.2.31]
* mutM (X994_2168): DNA-formamidopyrimidine glycosylase [K10563; EC 3.2.2.23, 4.2.99.18]
* X994_252: hhH-GPD superbase excision DNA repair family protein [K01247; EC 3.2.2.21]
* X994_2560: hhH-GPD superbase excision DNA repair family protein [K01247; EC 3.2.2.21]
* X994_2816: methyladenine glycosylase family protein [K01246; EC 3.2.2.20]
* X994_4817: uracil-DNA glycosylase, 4 family protein [K21929; EC 3.2.2.27]
* X994_406: uracil-DNA glycosylase, 4 family protein [K21929; EC 3.2.2.27]
* xth (X994_121): exodeoxyribonuclease III [K01142; EC 3.1.11.2]
* xth (X994_2511): exodeoxyribonuclease III [K01142; EC 3.1.11.2]
* polA (X994_5330): DNA polymerase I [K02335; EC 2.7.7.7]
* recJ (X994_158): single-stranded-DNA-specific exonuclease RecJ [K07462; EC 3.1.-.-]
* ligA (X994_424): DNA ligase, NAD-dependent [K01972; EC 6.5.1.2]
